One subsystem of EMBL GEMs Leptotrichia buccalis C 1013 b DSM 1135, a genome-scale metabolic model of Leptotrichia buccalis C 1013 b DSM 1135: 87 reactions and 9 genes.
The model file names no subsystems; reactions are grouped by the subsystem or pathway that their identifiers have in BiGG, VMH, KEGG or MetaCyc, so a group may be only a fragment of its pathway.

reaction | equation | compartment | EC | gene rule | PMID
2-acyl-glycerophospho-ethanolamine acyltransferase (n-C14:1) | 2-Acyl-sn-glycero-3-phosphoethanolamine (n-C14:1) + ATP + Tetradecenoate (n-C14:1) -> AMP + Phosphatidylethanolamine (ditetradec-7-enoyl, n-C14:1) + Diphosphate | cytosol | - | WP_012806256.1 | -
2-acyl-glycerophospho-glycerol acyltransferase (n-C14:1) | 2-Acyl-sn-glycero-3-phosphoglycerol (n-C14:1) + ATP + Tetradecenoate (n-C14:1) -> AMP + Phosphatidylglycerol (ditetradec-7-enoyl, n-C14:1) + Diphosphate | cytosol | - | WP_012806256.1 | -
Acyl-(acyl carrier protein):phosphate acyltransferase (C12:0) | Dodecanoyl-ACP (n-C12:0ACP) + H+ + Phosphate -> Acyl carrier protein + Dodecanoly-phosphate (n-C12:0) | cytosol | - | - | -
Acyl-phosphate:glycerol-3-phosphate acyltransferase (C12:0) | Dodecanoly-phosphate (n-C12:0) + Glycerol 3-phosphate -> 1-dodecanoyl-sn-glycerol 3-phosphate + H+ + Phosphate | cytosol | - | WP_015769500.1 | -
1-tetradecanoyl-sn-glycerol 3-phosphate O-acyltransferase (n-C12:0) | 1-dodecanoyl-sn-glycerol 3-phosphate + Dodecanoyl-ACP (n-C12:0ACP) -> Acyl carrier protein + 1,2-didodecanoyl-sn-glycerol 3-phosphate | cytosol | 2.3.1.51 | WP_015769909.1 | -
CDP-diacylglycerol synthetase (n-C12:0) | CTP + H+ + 1,2-didodecanoyl-sn-glycerol 3-phosphate -> CDP-1,2-didodecanoylglycerol + Diphosphate | cytosol | 2.7.7.41 | WP_015770321.1 or WP_015770440.1 | -
Phosphatidylglycerol synthase (n-C12:0) | CDP-1,2-didodecanoylglycerol + Glycerol 3-phosphate -> CMP + H+ + Phosphatidylglycerophosphate (didodecanoyl, n-C12:0) | cytosol | 2.7.8.5 | WP_015769671.1 | -
Acyl-(acyl carrier protein):phosphate acyltransferase (C14:0) | H+ + Myristoyl-ACP (n-C14:0ACP) + Phosphate -> Acyl carrier protein + Tetradecanoyl-phosphate (n-C14:0) | cytosol | - | - | -
Acyl-phosphate:glycerol-3-phosphate acyltransferase (C14:0) | Glycerol 3-phosphate + Tetradecanoyl-phosphate (n-C14:0) -> 1-tetradecanoyl-sn-glycerol 3-phosphate + H+ + Phosphate | cytosol | - | WP_015769500.1 | -
1-tetradecanoyl-sn-glycerol 3-phosphate O-acyltransferase (n-C14:0) | 1-tetradecanoyl-sn-glycerol 3-phosphate + Myristoyl-ACP (n-C14:0ACP) -> Acyl carrier protein + 1,2-ditetradecanoyl-sn-glycerol 3-phosphate | cytosol | 2.3.1.51 | WP_015769909.1 | -
CDP-diacylglycerol synthetase (n-C14:0) | CTP + H+ + 1,2-ditetradecanoyl-sn-glycerol 3-phosphate -> CDP-1,2-ditetradecanoylglycerol + Diphosphate | cytosol | 2.7.7.41 | WP_015770321.1 or WP_015770440.1 | -
Phosphatidylglycerol synthase (n-C14:0) | CDP-1,2-ditetradecanoylglycerol + Glycerol 3-phosphate -> CMP + H+ + Phosphatidylglycerophosphate (ditetradecanoyl, n-C14:0) | cytosol | - | WP_015769671.1 | -
Acyl-(acyl carrier protein):phosphate acyltransferase (C16:0) | H+ + Palmitoyl-ACP (n-C16:0ACP) + Phosphate -> Acyl carrier protein + Hexadecanoyl-phosphate (n-C16:0) | cytosol | - | - | -
Acyl-phosphate:glycerol-3-phosphate acyltransferase (C16:0) | Glycerol 3-phosphate + Hexadecanoyl-phosphate (n-C16:0) -> 1-hexadecanoyl-sn-glycerol 3-phosphate + H+ + Phosphate | cytosol | - | WP_015769500.1 | -
1-hexadecanoyl-sn-glycerol 3-phosphate O-acyltransferase (n-C16:0) | 1-hexadecanoyl-sn-glycerol 3-phosphate + Palmitoyl-ACP (n-C16:0ACP) -> Acyl carrier protein + 1,2-dihexadecanoyl-sn-glycerol 3-phosphate | cytosol | 2.3.1.51 | WP_015769909.1 | -
CDP-diacylglycerol synthetase (n-C16:0) | CTP + H+ + 1,2-dihexadecanoyl-sn-glycerol 3-phosphate -> CDP-1,2-dihexadecanoylglycerol + Diphosphate | cytosol | 2.7.7.41 | WP_015770321.1 or WP_015770440.1 | -
Phosphatidylglycerol synthase (n-C16:0) | CDP-1,2-dihexadecanoylglycerol + Glycerol 3-phosphate -> CMP + H+ + Phosphatidylglycerophosphate (dihexadecanoyl, n-C16:0) | cytosol | 2.7.8.5 | WP_015769671.1 | -
Acyl-(acyl carrier protein):phosphate acyltransferase (C16:1) | H+ + Cis-hexadec-9-enoyl-[acyl-carrier protein] (n-C16:1) + Phosphate -> Acyl carrier protein + Hexadecanoyl-phosphate (n-C16:1) | cytosol | - | - | -
Acyl-phosphate:glycerol-3-phosphate acyltransferase (C16:1) | Glycerol 3-phosphate + Hexadecanoyl-phosphate (n-C16:1) -> 1-hexadec-9-enoyl-sn-glycerol 3-phosphate + H+ + Phosphate | cytosol | - | WP_015769500.1 | -
1-hexadec-7-enoyl-sn-glycerol 3-phosphate O-acyltransferase (n-C16:1) | 1-hexadec-9-enoyl-sn-glycerol 3-phosphate + Cis-hexadec-9-enoyl-[acyl-carrier protein] (n-C16:1) -> Acyl carrier protein + 1,2-dihexadec-9-enoyl-sn-glycerol 3-phosphate | cytosol | 2.3.1.51 | WP_015769909.1 | -
CDP-diacylglycerol synthetase (n-C16:1) | CTP + H+ + 1,2-dihexadec-9-enoyl-sn-glycerol 3-phosphate -> CDP-1,2-dihexadec-9-enoylglycerol + Diphosphate | cytosol | 2.7.7.41 | WP_015770321.1 or WP_015770440.1 | -
Phosphatidylglycerol synthase (n-C16:1) | CDP-1,2-dihexadec-9-enoylglycerol + Glycerol 3-phosphate -> CMP + H+ + Phosphatidylglycerophosphate (dihexadec-9-enoyl, n-C16:1) | cytosol | 2.7.8.5 | WP_015769671.1 | -
Acyl-(acyl carrier protein):phosphate acyltransferase (C18:0) | H+ + Octadecanoyl-ACP (n-C18:0ACP) + Phosphate -> Acyl carrier protein + Octadecanoyl-phosphate (n-C18:0) | cytosol | - | - | -
Acyl-phosphate:glycerol-3-phosphate acyltransferase (C18:0) | Glycerol 3-phosphate + Octadecanoyl-phosphate (n-C18:0) -> 1-octadecanoyl-sn-glycerol 3-phosphate + H+ + Phosphate | cytosol | - | WP_015769500.1 | -
1-octadecanoyl-sn-glycerol 3-phosphate O-acyltransferase (n-C18:0) | 1-octadecanoyl-sn-glycerol 3-phosphate + Octadecanoyl-ACP (n-C18:0ACP) -> Acyl carrier protein + 1,2-dioctadecanoyl-sn-glycerol 3-phosphate | cytosol | 2.3.1.51 | WP_015769909.1 | -
CDP-diacylglycerol synthetase (n-C18:0) | CTP + H+ + 1,2-dioctadecanoyl-sn-glycerol 3-phosphate -> CDP-1,2-dioctadecanoylglycerol + Diphosphate | cytosol | 2.7.7.41 | WP_015770321.1 or WP_015770440.1 | -
Phosphatidylglycerol synthase (n-C18:0) | CDP-1,2-dioctadecanoylglycerol + Glycerol 3-phosphate -> CMP + H+ + Phosphatidylglycerophosphate (dioctadecanoyl, n-C18:0) | cytosol | 2.7.8.5 | WP_015769671.1 | -
Acyl-(acyl carrier protein):phosphate acyltransferase (C18:1) | H+ + Cis-octadec-11-enoyl-[acyl-carrier protein] (n-C18:1) + Phosphate -> Acyl carrier protein + Octadecanoyl-phosphate (n-C18:1) | cytosol | - | - | -
Acyl-phosphate:glycerol-3-phosphate acyltransferase (C18:1) | Glycerol 3-phosphate + Octadecanoyl-phosphate (n-C18:1) -> 1-octadec-11-enoyl-sn-glycerol 3-phosphate + H+ + Phosphate | cytosol | - | WP_015769500.1 | -
1-octadec-7-enoyl-sn-glycerol 3-phosphate O-acyltransferase (n-C18:1) | 1-octadec-11-enoyl-sn-glycerol 3-phosphate + Cis-octadec-11-enoyl-[acyl-carrier protein] (n-C18:1) -> Acyl carrier protein + 1,2-dioctadec-11-enoyl-sn-glycerol 3-phosphate | cytosol | 2.3.1.51 | WP_015769909.1 | -
CDP-diacylglycerol synthetase (n-C18:1) | CTP + H+ + 1,2-dioctadec-11-enoyl-sn-glycerol 3-phosphate -> CDP-1,2-dioctadec-11-enoylglycerol + Diphosphate | cytosol | 2.7.7.41 | WP_015770321.1 or WP_015770440.1 | -
Phosphatidylglycerol synthase (n-C18:1) | CDP-1,2-dioctadec-11-enoylglycerol + Glycerol 3-phosphate -> CMP + H+ + Phosphatidylglycerophosphate (dioctadec-11-enoyl, n-C18:1) | cytosol | 2.7.8.5 | WP_015769671.1 | -
Aldose reductase (acetol) | Acetol + H+ + Nicotinamide adenine dinucleotide - reduced -> (R)-Propane-1,2-diol + Nicotinamide adenine dinucleotide | cytosol | - | WP_015768978.1 | -
Diacylglycerol kinase (n-C12:0) | 1,2-Diacyl-sn-glycerol (didodecanoyl, n-C12:0) + ATP -> ADP + H+ + 1,2-didodecanoyl-sn-glycerol 3-phosphate | cytosol | - | WP_015770067.1 | -
Diacylglycerol kinase (n-C14:0) | 1,2-Diacyl-sn-glycerol (ditetradecanoyl, n-C14:0) + ATP -> ADP + H+ + 1,2-ditetradecanoyl-sn-glycerol 3-phosphate | cytosol | - | WP_015770067.1 | -
Diacylglycerol kinase (n-C14:1) | 1,2-Diacyl-sn-glycerol (ditetradec-7-enoyl, n-C14:1) + ATP -> ADP + H+ + 1,2-ditetradec-7-enoyl-sn-glycerol 3-phosphate | cytosol | - | WP_015770067.1 | -
Diacylglycerol kinase (n-C16:0) | 1,2-Diacyl-sn-glycerol (dihexadecanoyl, n-C16:0) + ATP -> ADP + H+ + 1,2-dihexadecanoyl-sn-glycerol 3-phosphate | cytosol | 2.7.1.107 | WP_015770067.1 | -
Diacylglycerol kinase (n-C16:1) | 1,2-Diacyl-sn-glycerol (dihexadec-9-enoyl, n-C16:1) + ATP -> ADP + H+ + 1,2-dihexadec-9-enoyl-sn-glycerol 3-phosphate | cytosol | - | WP_015770067.1 | -
Diacylglycerol kinase (n-C18:0) | 1,2-Diacyl-sn-glycerol (dioctadecanoyl, n-C18:0) + ATP -> ADP + H+ + 1,2-dioctadecanoyl-sn-glycerol 3-phosphate | cytosol | - | WP_015770067.1 | -
Diacylglycerol kinase (n-C18:1) | 1,2-Diacyl-sn-glycerol (dioctadec-11-enoyl, n-C18:1) + ATP -> ADP + H+ + 1,2-dioctadec-11-enoyl-sn-glycerol 3-phosphate | cytosol | - | WP_015770067.1 | -
Lysophospholipase L2 (2-acylglycerophosphoglycerol, n-C12:0) | 2-Acyl-sn-glycero-3-phosphoglycerol (n-C12:0) + H2O -> Dodecanoate (n-C12:0) + Glycerophosphoglycerol + H+ | cytosol | - | - | -
2-acyl-glycerophospho-ethanolamine acyltransferase (n-C12:0) | 2-Acyl-sn-glycero-3-phosphoethanolamine (n-C12:0) + ATP + Dodecanoate (n-C12:0) -> AMP + Phosphatidylethanolamine (didodecanoyl, n-C12:0) + Diphosphate | cytosol | - | WP_012806256.1 | -
2-acyl-glycerophospho-glycerol acyltransferase (n-C12:0) | 2-Acyl-sn-glycero-3-phosphoglycerol (n-C12:0) + ATP + Dodecanoate (n-C12:0) -> AMP + Phosphatidylglycerol (didodecanoyl, n-C12:0) + Diphosphate | cytosol | - | WP_012806256.1 | -
Glycerophosphodiester phosphodiesterase (Glycerophosphoglycerol) | Glycerophosphoglycerol + H2O -> Glycerol + Glycerol 3-phosphate + H+ | cytosol | 3.1.4.46 | - | -
Glycerol-3-phosphate dehydrogenase (NAD) | Glycerol 3-phosphate + Nicotinamide adenine dinucleotide <-> Dihydroxyacetone phosphate + H+ + Nicotinamide adenine dinucleotide - reduced | cytosol | 1.1.1.94 | WP_015769499.1 | -
Lysophospholipase L2 (2-acylglycerophosphoglycerol, n-C14:0) | 2-Acyl-sn-glycero-3-phosphoglycerol (n-C14:0) + H2O -> Glycerophosphoglycerol + H+ + Tetradecanoate (n-C14:0) | cytosol | - | - | -
2-acyl-glycerophospho-ethanolamine acyltransferase (n-C14:0) | 2-Acyl-sn-glycero-3-phosphoethanolamine (n-C14:0) + ATP + Tetradecanoate (n-C14:0) -> AMP + Phosphatidylethanolamine (ditetradecanoyl, n-C14:0) + Diphosphate | cytosol | - | WP_012806256.1 | -
2-acyl-glycerophospho-glycerol acyltransferase (n-C14:0) | 2-Acyl-sn-glycero-3-phosphoglycerol (n-C14:0) + ATP + Tetradecanoate (n-C14:0) -> AMP + Phosphatidylglycerol (ditetradecanoyl, n-C14:0) + Diphosphate | cytosol | - | WP_012806256.1 | -
Lysophospholipase L2 (2-acylglycerophosphoglycerol, n-C16:0) | 2-Acyl-sn-glycero-3-phosphoglycerol (n-C16:0) + H2O -> Glycerophosphoglycerol + H+ + Hexadecanoate (n-C16:0) | cytosol | - | - | -
2-acyl-glycerophospho-ethanolamine acyltransferase (n-C16:0) | 2-Acyl-sn-glycero-3-phosphoethanolamine (n-C16:0) + ATP + Hexadecanoate (n-C16:0) -> AMP + Phosphatidylethanolamine (dihexadecanoyl, n-C16:0) + Diphosphate | cytosol | 2.3.1.40 | WP_012806256.1 | -
2-acyl-glycerophospho-glycerol acyltransferase (n-C16:0) | 2-Acyl-sn-glycero-3-phosphoglycerol (n-C16:0) + ATP + Hexadecanoate (n-C16:0) -> AMP + Phosphatidylglycerol (dihexadecanoyl, n-C16:0) + Diphosphate | cytosol | - | WP_012806256.1 | -
Lysophospholipase L2 (2-acylglycerophosphoglycerol, n-C16:1) | 2-Acyl-sn-glycero-3-phosphoglycerol (n-C16:1) + H2O -> Glycerophosphoglycerol + H+ + Hexadecenoate (n-C16:1) | cytosol | - | - | -
2-acyl-glycerophospho-ethanolamine acyltransferase (n-C16:1) | 2-Acyl-sn-glycero-3-phosphoethanolamine (n-C16:1) + ATP + Hexadecenoate (n-C16:1) -> AMP + Phosphatidylethanolamine (dihexadec-9enoyl, n-C16:1) + Diphosphate | cytosol | - | WP_012806256.1 | -
2-acyl-glycerophospho-glycerol acyltransferase (n-C16:1) | 2-Acyl-sn-glycero-3-phosphoglycerol (n-C16:1) + ATP + Hexadecenoate (n-C16:1) -> AMP + Phosphatidylglycerol (dihexadec-9-enoyl, n-C16:1) + Diphosphate | cytosol | - | WP_012806256.1 | -
Lysophospholipase L2 (2-acylglycerophosphoglycerol, n-C18:0) | 2-Acyl-sn-glycero-3-phosphoglycerol (n-C18:0) + H2O -> Glycerophosphoglycerol + H+ + Octadecanoate (n-C18:0) | cytosol | - | - | -
2-acyl-glycerophospho-ethanolamine acyltransferase (n-C18:0) | 2-Acyl-sn-glycero-3-phosphoethanolamine (n-C18:0) + ATP + Octadecanoate (n-C18:0) -> AMP + Phosphatidylethanolamine (dioctadecanoyl, n-C18:0) + Diphosphate | cytosol | 2.3.1.40 | WP_012806256.1 | -
2-acyl-glycerophospho-glycerol acyltransferase (n-C18:0) | 2-Acyl-sn-glycero-3-phosphoglycerol (n-C18:0) + ATP + Octadecanoate (n-C18:0) -> AMP + Phosphatidylglycerol (dioctadecanoyl, n-C18:0) + Diphosphate | cytosol | - | WP_012806256.1 | -
Lysophospholipase L2 (2-acylglycerophosphoglycerol, n-C18:1) | 2-Acyl-sn-glycero-3-phosphoglycerol (n-C18:1) + H2O -> Glycerophosphoglycerol + H+ + Octadecenoate (n-C18:1) | cytosol | - | - | -
2-acyl-glycerophospho-ethanolamine acyltransferase (n-C18:1) | 2-Acyl-sn-glycero-3-phosphoethanolamine (n-C18:1) + ATP + Octadecenoate (n-C18:1) -> AMP + Phosphatidylethanolamine (dioctadec-11-enoyl, n-C18:1) + Diphosphate | cytosol | - | WP_012806256.1 | -
2-acyl-glycerophospho-glycerol acyltransferase (n-C18:1) | 2-Acyl-sn-glycero-3-phosphoglycerol (n-C18:1) + ATP + Octadecenoate (n-C18:1) -> AMP + Phosphatidylglycerol (dioctadec-11-enoyl, n-C18:1) + Diphosphate | cytosol | - | WP_012806256.1 | -
Phosphatidate phosphatase (periplasmic, n-C12:0) | H2O + 1,2-didodecanoyl-sn-glycerol 3-phosphate -> 1,2-Diacyl-sn-glycerol (didodecanoyl, n-C12:0) + Phosphate | periplasm | - | - | -
Phosphatidate phosphatase (periplasmic, n-C14:0) | H2O + 1,2-ditetradecanoyl-sn-glycerol 3-phosphate -> 1,2-Diacyl-sn-glycerol (ditetradecanoyl, n-C14:0) + Phosphate | periplasm | - | - | -
Phosphatidate phosphatase (periplasmic, n-C14:1) | H2O + 1,2-ditetradec-7-enoyl-sn-glycerol 3-phosphate -> 1,2-Diacyl-sn-glycerol (ditetradec-7-enoyl, n-C14:1) + Phosphate | periplasm | - | - | -
Phosphatidate phosphatase (periplasmic, n-C16:0) | H2O + 1,2-dihexadecanoyl-sn-glycerol 3-phosphate -> 1,2-Diacyl-sn-glycerol (dihexadecanoyl, n-C16:0) + Phosphate | periplasm | 3.1.3.4 | - | -
Phosphatidate phosphatase (periplasmic, n-C16:1) | H2O + 1,2-dihexadec-9-enoyl-sn-glycerol 3-phosphate -> 1,2-Diacyl-sn-glycerol (dihexadec-9-enoyl, n-C16:1) + Phosphate | periplasm | - | - | -
Phosphatidate phosphatase (periplasmic, n-C18:0) | H2O + 1,2-dioctadecanoyl-sn-glycerol 3-phosphate -> 1,2-Diacyl-sn-glycerol (dioctadecanoyl, n-C18:0) + Phosphate | periplasm | - | - | -
Phosphatidate phosphatase (periplasmic, n-C18:1) | H2O + 1,2-dioctadec-11-enoyl-sn-glycerol 3-phosphate -> 1,2-Diacyl-sn-glycerol (dioctadec-11-enoyl, n-C18:1) + Phosphate | periplasm | - | - | -
Phosphatidylglycerol phosphate phosphatase (periplasm, n-C14:0) | H2O + Phosphatidylglycerophosphate (didodecanoyl, n-C12:0) -> Phosphatidylglycerol (didodecanoyl, n-C12:0) + Phosphate | periplasm | 3.1.3.27 | - | -
Phospholipase A1 (phosphatidylglycerol, n-C12:0) (periplasm) | H2O + Phosphatidylglycerol (didodecanoyl, n-C12:0) -> 2-Acyl-sn-glycero-3-phosphoglycerol (n-C12:0) + Dodecanoate (n-C12:0) + H+ | periplasm | - | - | -
Phosphatidylglycerol phosphate phosphatase (periplasm, n-C14:0) | H2O + Phosphatidylglycerophosphate (ditetradecanoyl, n-C14:0) -> Phosphatidylglycerol (ditetradecanoyl, n-C14:0) + Phosphate | periplasm | - | - | -
Phospholipase A1 (phosphatidylglycerol, n-C14:0) (periplasm) | H2O + Phosphatidylglycerol (ditetradecanoyl, n-C14:0) -> 2-Acyl-sn-glycero-3-phosphoglycerol (n-C14:0) + H+ + Tetradecanoate (n-C14:0) | periplasm | - | - | -
Phosphatidylglycerol phosphate phosphatase (periplasm, n-C16:0) | H2O + Phosphatidylglycerophosphate (dihexadecanoyl, n-C16:0) -> Phosphatidylglycerol (dihexadecanoyl, n-C16:0) + Phosphate | periplasm | 3.1.3.27 | - | -
Phospholipase A1 (phosphatidylglycerol, n-C16:0) (periplasm) | H2O + Phosphatidylglycerol (dihexadecanoyl, n-C16:0) -> 2-Acyl-sn-glycero-3-phosphoglycerol (n-C16:0) + H+ + Hexadecanoate (n-C16:0) | periplasm | - | - | -
Phosphatidylglycerol phosphate phosphatase (periplasm, n-C16:1) | H2O + Phosphatidylglycerophosphate (dihexadec-9-enoyl, n-C16:1) -> Phosphatidylglycerol (dihexadec-9-enoyl, n-C16:1) + Phosphate | periplasm | 3.1.3.27 | - | -
Phospholipase A1 (phosphatidylglycerol, n-C16:1) (periplasm) | H2O + Phosphatidylglycerol (dihexadec-9-enoyl, n-C16:1) -> 2-Acyl-sn-glycero-3-phosphoglycerol (n-C16:1) + H+ + Hexadecenoate (n-C16:1) | periplasm | - | - | -
Phosphatidylglycerol phosphate phosphatase (periplasm, n-C18:0) | H2O + Phosphatidylglycerophosphate (dioctadecanoyl, n-C18:0) -> Phosphatidylglycerol (dioctadecanoyl, n-C18:0) + Phosphate | periplasm | 3.1.3.27 | - | -
Phospholipase A1 (phosphatidylglycerol, n-C18:0) (periplasm) | H2O + Phosphatidylglycerol (dioctadecanoyl, n-C18:0) -> 2-Acyl-sn-glycero-3-phosphoglycerol (n-C18:0) + H+ + Octadecanoate (n-C18:0) | periplasm | - | - | -
Phosphatidylglycerol phosphate phosphatase (periplasm, n-C18:1) | H2O + Phosphatidylglycerophosphate (dioctadec-11-enoyl, n-C18:1) -> Phosphatidylglycerol (dioctadec-11-enoyl, n-C18:1) + Phosphate | periplasm | 3.1.3.27 | - | -
Phospholipase A1 (phosphatidylglycerol, n-C18:1) (periplasm) | H2O + Phosphatidylglycerol (dioctadec-11-enoyl, n-C18:1) -> 2-Acyl-sn-glycero-3-phosphoglycerol (n-C18:1) + H+ + Octadecenoate (n-C18:1) | periplasm | - | - | -
Phospholipase A1 (phosphatidylethanolamine, n-C12:0) (periplasm) | H2O + Phosphatidylethanolamine (didodecanoyl, n-C12:0) -> 2-Acyl-sn-glycero-3-phosphoethanolamine (n-C12:0) + Dodecanoate (n-C12:0) + H+ | periplasm | - | - | -
Phospholipase A1 (phosphatidylethanolamine, n-C14:0) (periplasm) | H2O + Phosphatidylethanolamine (ditetradecanoyl, n-C14:0) -> 2-Acyl-sn-glycero-3-phosphoethanolamine (n-C14:0) + H+ + Tetradecanoate (n-C14:0) | periplasm | - | - | -
Phospholipase A1 (phosphatidylethanolamine, n-C14:1) (periplasm) | H2O + Phosphatidylethanolamine (ditetradec-7-enoyl, n-C14:1) -> 2-Acyl-sn-glycero-3-phosphoethanolamine (n-C14:1) + H+ + Tetradecenoate (n-C14:1) | periplasm | - | - | -
Phospholipase A1 (phosphatidylethanolamine, n-C16:0) (periplasm) | H2O + Phosphatidylethanolamine (dihexadecanoyl, n-C16:0) -> 2-Acyl-sn-glycero-3-phosphoethanolamine (n-C16:0) + H+ + Hexadecanoate (n-C16:0) | periplasm | 3.1.1.32 | - | -
Phospholipase A1 (phosphatidylethanolamine, n-C16:1) (periplasm) | H2O + Phosphatidylethanolamine (dihexadec-9enoyl, n-C16:1) -> 2-Acyl-sn-glycero-3-phosphoethanolamine (n-C16:1) + H+ + Hexadecenoate (n-C16:1) | periplasm | - | - | -
Phospholipase A1 (phosphatidylethanolamine, n-C18:0) (periplasm) | H2O + Phosphatidylethanolamine (dioctadecanoyl, n-C18:0) -> 2-Acyl-sn-glycero-3-phosphoethanolamine (n-C18:0) + H+ + Octadecanoate (n-C18:0) | periplasm | 3.1.1.32 | - | -
Phospholipase A1 (phosphatidylethanolamine, n-C18:1) (periplasm) | H2O + Phosphatidylethanolamine (dioctadec-11-enoyl, n-C18:1) -> 2-Acyl-sn-glycero-3-phosphoethanolamine (n-C18:1) + H+ + Octadecenoate (n-C18:1) | periplasm | - | - | -
Phospholipase A1 (phosphatidylglycerol, n-C14:1) (periplasm) | H2O + Phosphatidylglycerol (ditetradec-7-enoyl, n-C14:1) -> 2-Acyl-sn-glycero-3-phosphoglycerol (n-C14:1) + H+ + Tetradecenoate (n-C14:1) | periplasm | - | - | -

Subsystem: Glycerophospholipid metabolism